Cardiolipin Biosynthesis CL(18:0/20:2(11Z,14Z)/22:6(4Z,7Z,10Z,13Z,16Z,19Z)/18:0) (SMP0290636)

Organism: Mus musculus
Category: Metabolite Pathway / Metabolic

Summary:
Cardiolipin (CL) is an important component of the inner mitochondrial membrane where it constitutes about 20% of the total lipid composition. It is essential for the optimal function of numerous enzymes that are involved in mitochondrial energy metabolism (Wikipedia). Cardiolipin biosynthesis occurs mainly in the mitochondria, but there also exists an alternative synthesis route for CDP-diacylglycerol that takes place in the endoplasmic reticulum. This second route may supplement this pathway. All membrane-localized enzymes are coloured dark green in the image. First, dihydroxyacetone phosphate (or glycerone phosphate) from glycolysis is used by the cytosolic enzyme glycerol-3-phosphate dehydrogenase [NAD(+)] to synthesize sn-glycerol 3-phosphate. Second, the mitochondrial outer membrane enzyme glycerol-3-phosphate acyltransferase esterifies an acyl-group to the sn-1 position of sn-glycerol 3-phosphate to form 1-acyl-sn-glycerol 3-phosphate (lysophosphatidic acid or LPA). Third, the enzyme 1-acyl-sn-glycerol-3-phosphate acyltransferase converts LPA into phosphatidic acid (PA or 1,2-diacyl-sn-glycerol 3-phosphate) by esterifying an acyl-group to the sn-2 position of the glycerol backbone. PA is then transferred to the inner mitochondrial membrane to continue cardiolipin synthesis. Fourth, magnesium-dependent phosphatidate cytidylyltransferase catalyzes the conversion of PA into CDP-diacylglycerol. Fifth, CDP-diacylglycerol--glycerol-3-phosphate 3-phosphatidyltransferase synthesizes phosphatidylglycerophosphate (PGP). Sixth, phosphatidylglycerophosphatase and protein-tyrosine phosphatase dephosphorylates PGP to form phosphatidylglycerol (PG). Last, cardiolipin synthase catalyzes the synthesis of cardiolipin by transferring a phosphatidyl group from a second CDP-diacylglycerol to PG. It requires a divalent metal cation cofactor.

References:
PMID 3027100, PMID 3755721, PMID 3015943, PMID 1721057, PMID 16682971, PMID 16141072